Genome-scale metabolic model for hepatocytes, iHepatocytes2322 (SysBioChalmers/EnzymeConstrained_humanModels): Biopterin metabolism
Organism: Homo sapiens
26 reactions and 10 genes.

1. HMR_4539, EC 4.2.1.96
   4alpha-hydroxytetrahydrobiopterin_C9H15N5O4 <=> H2O_H2O + O2-4a-cyclic-tetrahydrobiopterin_C9H13N5O3  (cytosol)
   Genes: (PCBD2) or (PCBD1)

2. HMR_4160, EC 3.5.4.16
   GTP_C10H16N5O14P3 + H2O_H2O => 6-[(1S,2R)-1,2-dihydroxy-3-triphosphooxypropyl]-7,8-dihydropterin_C9H16N5O13P3 + formate_CH2O2  (cytosol)
   Genes: GCH1

3. HMR_4163, EC 4.2.3.12
   6-[(1S,2R)-1,2-dihydroxy-3-triphosphooxypropyl]-7,8-dihydropterin_C9H16N5O13P3 => 6-pyruvoyltetrahydropterin_C9H11N5O3 + triphosphate_H5O10P3  (cytosol)
   Genes: PTS

4. HMR_4165, EC 1.1.1.153
   6-pyruvoyltetrahydropterin_C9H11N5O3 + 2 H+_H + 2 NADPH_C21H30N7O17P3 <=> 2 NADP+_C21H29N7O17P3 + tetrahydrobiopterin_C9H15N5O3  (cytosol)
   Genes: SPR

5. HMR_4523, EC 1.5.1.34
   dihydrobiopterin_C9H13N5O3 + H+_H + NADPH_C21H30N7O17P3 <=> NADP+_C21H29N7O17P3 + tetrahydrobiopterin_C9H15N5O3  (cytosol)
   Genes: QDPR

6. HMR_4166, EC 1.1.1.153, 1.1.1.220
   6-pyruvoyltetrahydropterin_C9H11N5O3 + H+_H + NADPH_C21H30N7O17P3 => 6-lactoyl-5,6,7,8-tetrahydropterin_C9H13N5O3 + NADP+_C21H29N7O17P3  (cytosol)
   Genes: SPR

7. HMR_4167, EC 1.1.1.153
   6-lactoyl-5,6,7,8-tetrahydropterin_C9H13N5O3 + H+_H + NADPH_C21H30N7O17P3 => NADP+_C21H29N7O17P3 + tetrahydrobiopterin_C9H15N5O3  (cytosol)
   Genes: SPR

8. 2-Amino-4-Hydroxy-6- (Erythro-1, 2, 3-Trihydroxypropyl) Dihydropteridine Triphosphate Phosphohydrolase (Alkaline Optimum) (HMR_4816), EC 3.1.3.1
   6-[(1S,2R)-1,2-dihydroxy-3-triphosphooxypropyl]-7,8-dihydropterin_C9H16N5O13P3 + 3 H2O_H2O => dihydroneopterin_C9H13N5O4 + 3 Pi_H3PO4  (cytosol)
   Genes: (ALPL) or (ALPP) or (ALPG) or (ALPI)

9. HMR_4817, EC 3.5.4.16
   2,5-diamino-6-(5-triphosphoryl-3,4-trihydroxy-2-oxopentyl)-amino-4-oxopyrimidine_C9H18N5O14P3 <=> 6-[(1S,2R)-1,2-dihydroxy-3-triphosphooxypropyl]-7,8-dihydropterin_C9H16N5O13P3 + H2O_H2O  (cytosol)
   Genes: GCH1

10. HMR_4169, EC 3.5.4.16
   GTP_C10H16N5O14P3 + H2O_H2O => formamidopyrimidine nucleoside triphosphate_C10H18N5O15P3  (cytosol)
   Genes: GCH1

11. HMR_4833, EC 3.5.4.16
   2,5-diaminopyrimidine nucleoside triphosphate_C9H18N5O14P3 + formate_CH2O2 <=> formamidopyrimidine nucleoside triphosphate_C10H18N5O15P3 + H2O_H2O  (cytosol)
   Genes: GCH1

12. HMR_4543, EC 4.2.1.96
   4alpha-hydroxytetrahydrobiopterin_C9H15N5O4 <=> H2O_H2O + quinonoid dihydrobiopterin_C9H13N5O3  (cytosol)
   Genes: (PCBD2) or (PCBD1)

13. HMR_4541, EC 4.2.1.96
   O2-4a-cyclic-tetrahydrobiopterin_C9H13N5O3 <=> quinonoid dihydrobiopterin_C9H13N5O3  (cytosol)
   Genes: (PCBD2) or (PCBD1)

14. HMR_4540, EC 4.2.1.96
   4alpha-hydroxytetrahydrobiopterin_C9H15N5O4 <=> H2O_H2O + O2-4a-cyclic-tetrahydrobiopterin_C9H13N5O3  (nucleus)
   Genes: (PCBD2) or (PCBD1)

15. HMR_4162, EC 3.5.4.16
   GTP_C10H16N5O14P3 + H2O_H2O => 6-[(1S,2R)-1,2-dihydroxy-3-triphosphooxypropyl]-7,8-dihydropterin_C9H16N5O13P3 + formate_CH2O2  (nucleus)
   Genes: GCH1

16. HMR_4818, EC 3.5.4.16
   2,5-diamino-6-(5-triphosphoryl-3,4-trihydroxy-2-oxopentyl)-amino-4-oxopyrimidine_C9H18N5O14P3 <=> 6-[(1S,2R)-1,2-dihydroxy-3-triphosphooxypropyl]-7,8-dihydropterin_C9H16N5O13P3 + H2O_H2O  (nucleus)
   Genes: GCH1

17. HMR_8738, EC 4.2.3.12
   6-[(1S,2R)-1,2-dihydroxy-3-triphosphooxypropyl]-7,8-dihydropterin_C9H16N5O13P3 => 6-pyruvoyltetrahydropterin_C9H11N5O3 + triphosphate_H5O10P3  (nucleus)
   Genes: PTS

18. HMR_8739, EC 1.1.1.153
   6-pyruvoyltetrahydropterin_C9H11N5O3 + 2 H+_H + 2 NADPH_C21H30N7O17P3 => 2 NADP+_C21H29N7O17P3 + tetrahydrobiopterin_C9H15N5O3  (nucleus)
   Genes: SPR

19. HMR_4170, EC 3.5.4.16
   GTP_C10H16N5O14P3 + H2O_H2O => formamidopyrimidine nucleoside triphosphate_C10H18N5O15P3  (nucleus)
   Genes: GCH1

20. HMR_4834, EC 3.5.4.16
   2,5-diaminopyrimidine nucleoside triphosphate_C9H18N5O14P3 + formate_CH2O2 <=> formamidopyrimidine nucleoside triphosphate_C10H18N5O15P3 + H2O_H2O  (nucleus)
   Genes: GCH1

21. HMR_4544, EC 4.2.1.96
   4alpha-hydroxytetrahydrobiopterin_C9H15N5O4 <=> H2O_H2O + quinonoid dihydrobiopterin_C9H13N5O3  (nucleus)
   Genes: (PCBD2) or (PCBD1)

22. HMR_4542, EC 4.2.1.96
   O2-4a-cyclic-tetrahydrobiopterin_C9H13N5O3 <=> quinonoid dihydrobiopterin_C9H13N5O3  (nucleus)
   Genes: (PCBD2) or (PCBD1)

23. HMR_4835, EC 3.5.4.16
   2,5-diamino-6-(5-triphosphoryl-3,4-trihydroxy-2-oxopentyl)-amino-4-oxopyrimidine_C9H18N5O14P3 <=> 2,5-diaminopyrimidine nucleoside triphosphate_C9H18N5O14P3  (cytosol)
   Genes: GCH1

24. HMR_4836, EC 3.5.4.16
   2,5-diamino-6-(5-triphosphoryl-3,4-trihydroxy-2-oxopentyl)-amino-4-oxopyrimidine_C9H18N5O14P3 <=> 2,5-diaminopyrimidine nucleoside triphosphate_C9H18N5O14P3  (nucleus)
   Genes: GCH1

25. HMR_8538, EC 4.2.1.96
   4alpha-hydroxytetrahydrobiopterin_C9H15N5O4 => dihydrobiopterin_C9H13N5O3 + H2O_H2O  (cytosol)
   Genes: (PCBD2) or (PCBD1)

26. HMR_8740
   5-methyl-THF_C20H25N7O6 + dihydrobiopterin_C9H13N5O3 => 5,10-methylene-THF_C20H23N7O6 + tetrahydrobiopterin_C9H15N5O3  (cytosol)

Genes: GCH1, PTS, SPR, QDPR, PCBD2, PCBD1, ALPL, ALPP, ALPG, ALPI